autoinducer AI-2 degradation in an organism or community that the file does not name
Subsystem of unknown_taxon_SEED_model (freiburgermsu/CommScores), a genome-scale metabolic model of an organism or community that the file does not name. It holds 3 reactions and 6 genes.
The model file names no subsystems; reactions are grouped by the subsystem or pathway that their identifiers have in BiGG, VMH, KEGG or MetaCyc, so a group may be only a fragment of its pathway.

1. RXN0-5461, EC 2.7.1.189
   ATP + 4-5-dihydroxy-2-3-pentanedione → ADP + H+ + (2S)-2-hydroxy-3,4-dioxopentyl phosphate  (cytosol)
   Genes: EA_S1_assembly.RAST.CDS.2052 or EA_S1_assembly.RAST.CDS.2052_mRNA

2. rxn48389_c0, EC 5.3.1.32
   (2S)-2-hydroxy-3,4-dioxopentyl phosphate → 3-hydroxy-1-phosphooxypentane-2,4-dione  (cytosol)
   Genes: EA_S1_assembly.RAST.CDS.2045 or EA_S1_assembly.RAST.CDS.2045_mRNA

3. rxn46396_c0, EC 2.3.1.245
   CoA + 3-hydroxy-1-phosphooxypentane-2,4-dione → Acetyl-CoA + Glycerone-phosphate  (cytosol)
   Genes: EA_S1_assembly.RAST.CDS.2046 or EA_S1_assembly.RAST.CDS.2046_mRNA